poly(glycerol phosphate) wall teichoic acid biosynthesis in an organism or community that the file does not name
Subsystem of GCA_000018045.1 (dienerlab/2026_strain_course), a genome-scale metabolic model of an organism or community that the file does not name. It holds 5 reactions and 11 genes.

1. ATP phosphohydrolase (protein-secreting) (rxn00062_c0), EC 7.6.2.2
   H2O + ATP => Phosphate + H+ + ADP  (cytosol)
   Genes: CP000822_1_62 or CP000822_1_1599 or CP000822_1_1862 or CP000822_1_1962 or CP000822_1_2248 or CP000822_1_2249 or CP000822_1_2342 or CP000822_1_3231 or CP000822_1_4045
   KEGG R00086; MetaNetX MNXR96131

2. UDP-N-acetyl-D-glucosamine 2-epimerase (rxn00292_c0), EC 5.1.3.14
   H2O + UDP-N-acetylglucosamine => UDP + N-Acetyl-D-mannosamine  (cytosol)
   Genes: CP000822_1_106
   KEGG R00414; MetaNetX MNXR105025

3. UDP-N-acetyl-D-glucosamine 2-epimerase (rxn00297_c0), EC 5.1.3.14
   UDP-N-acetylglucosamine <=> UDP-N-acetyl-D-mannosamine  (cytosol)
   Genes: CP000822_1_106
   MetaNetX MNXR105024

4. N-acetyl-D-mannosamine N-acetylmannosaminohydrolase (rxn01953_c0), EC 5.1.3.14
   H2O + UDP-N-acetyl-D-mannosamine => UDP + N-Acetyl-D-mannosamine  (cytosol)
   Genes: CP000822_1_106
   MetaNetX MNXR107680

5. UDP-N-acetyl-D-glucosamine:undecaprenyl-phosphate N-acetyl-D-glucosamine phosphotransferase (rxn08040_c0), EC 2.7.8.33
   UDP-N-acetylglucosamine + Undecaprenylphosphate <=> UMP + Undecaprenyl diphospho N-acetyl-glucosamine  (cytosol)
   Genes: CP000822_1_104

Genes: CP000822_1_62, CP000822_1_1599, CP000822_1_1862, CP000822_1_1962, CP000822_1_2248, CP000822_1_2249, CP000822_1_2342, CP000822_1_3231, CP000822_1_4045, CP000822_1_106, CP000822_1_104